Transport reactions in Homo sapiens (part 1 of 21)
Subsystem of blankName (saracardoso/Metabolic_Models), a genome-scale metabolic model of Homo sapiens. It holds 4034 reactions and 586 genes.

reaction | equation | compartment | EC | gene rule | PMID
MAR07294 | glucosyl-(alpha-D-mannosyl)6-beta-D-mannosyl-diacetylchitobiosyl-L-asparagine (protein) [endoplasmic reticulum] => glucosyl-(alpha-D-mannosyl)6-beta-D-mannosyl-diacetylchitobiosyl-L-asparagine (protein) [Golgi apparatus] | several | - | - | -
MAR07295 | (alpha-D-Glucosyl)3-(alpha-D-mannosyl)8-beta-D-mannosyl-diacetylchitobiosyl-L-asparagine (protein) [endoplasmic reticulum] => (alpha-D-Glucosyl)3-(alpha-D-mannosyl)8-beta-D-mannosyl-diacetylchitobiosyl-L-asparagine (protein) [Golgi apparatus] | several | - | - | - Closed in the default model.
MAR07296 | (alpha-D-Glucosyl)2-(alpha-D-mannosyl)8-beta-D-mannosyl-diacetylchitobiosyl-L-asparagine (protein) [endoplasmic reticulum] => (alpha-D-Glucosyl)2-(alpha-D-mannosyl)8-beta-D-mannosyl-diacetylchitobiosyl-L-asparagine (protein) [Golgi apparatus] | several | - | - | - Closed in the default model.
MAR07297 | (alpha-D-Glucosyl)-(alpha-D-mannosyl)8-beta-D-mannosyl-diacetylchitobiosyl-L-asparagine (protein) [endoplasmic reticulum] => (alpha-D-Glucosyl)-(alpha-D-mannosyl)8-beta-D-mannosyl-diacetylchitobiosyl-L-asparagine (protein) [Golgi apparatus] | several | - | - | - Closed in the default model.
MAR07298 | glucosyl-(alpha-D-mannosyl)7-beta-D-mannosyl-diacetylchitobiosyl-L-asparagine, isoform B (protein) [endoplasmic reticulum] => glucosyl-(alpha-D-mannosyl)7-beta-D-mannosyl-diacetylchitobiosyl-L-asparagine, isoform B (protein) [Golgi apparatus] | several | - | - | - Closed in the default model.
MAR07299 | glucosyl-(alpha-D-mannosyl)7-beta-D-mannosyl-diacetylchitobiosyl-L-asparagine, isoform C (protein) [endoplasmic reticulum] => glucosyl-(alpha-D-mannosyl)7-beta-D-mannosyl-diacetylchitobiosyl-L-asparagine, isoform C (protein) [Golgi apparatus] | several | - | - | - Closed in the default model.
MAR07300 | (alpha-D-mannosyl)7-beta-D-mannosyl-diacetylchitobiosyl-L-asparagine, isoform B (protein) [endoplasmic reticulum] => (alpha-D-mannosyl)7-beta-D-mannosyl-diacetylchitobiosyl-L-asparagine, isoform B (protein) [Golgi apparatus] | several | - | - | - Closed in the default model.
MAR02514 | (4Z,7Z,10Z,13Z,16Z,19Z)-docosahexaenoyl-CoA [cytosol] <=> (4Z,7Z,10Z,13Z,16Z,19Z)-docosahexaenoyl-CoA [peroxisome] | several | - | - | -
MAR02412 | (4Z,7Z,10Z,13Z,16Z)-docosapentaenoyl-CoA [cytosol] <=> (4Z,7Z,10Z,13Z,16Z)-docosapentaenoyl-CoA [peroxisome] | several | - | - | -
MAR03106 | acetyl-CoA [cytosol] <=> acetyl-CoA [peroxisome] | several | - | - | -
MAR03481 | phytanoyl-CoA [cytosol] <=> phytanoyl-CoA [peroxisome] | several | - | SCP2 | -
MAR03517 | 4(R),8-dimethyl-nonanoyl-CoA [cytosol] <=> 4(R),8-dimethyl-nonanoyl-CoA [peroxisome] | several | - | - | -
MAR01619 | 3alpha,7alpha,12alpha-trihydroxy-5beta-cholestanate [cytosol] => 3alpha,7alpha,12alpha-trihydroxy-5beta-cholestanate [endoplasmic reticulum] | several | 6.2.1.7 | SLC27A5 or SLC27A2 | 12543708 Closed in the default model.
MAR01620 | 3alpha,7alpha,12alpha-trihydroxy-5beta-cholestanate [cytosol] => 3alpha,7alpha,12alpha-trihydroxy-5beta-cholestanate [mitochondria] | several | 6.2.1.7 | SLC27A5 or SLC27A2 | 12543708 Closed in the default model.
MAR01779: Lipid, Flip-Flop Intracellular Transport | 3alpha,7alpha,12alpha-trihydroxy-5beta-cholestanate [mitochondria] => 3alpha,7alpha,12alpha-trihydroxy-5beta-cholestanate [peroxisome] | several | 2.3.1.21 | - | 12840657 Closed in the default model.
MAR01622 | 3alpha,7alpha,12alpha-trihydroxy-5beta-cholestanate [cytosol] + ATP [cytosol] + H2O [cytosol] => 3alpha,7alpha,12alpha-trihydroxy-5beta-cholestanate [peroxisome] + ADP [cytosol] + H+ [cytosol] + Pi [cytosol] | several | - | ABCD3 | 17173541 Closed in the default model.
MAR01623 | 3alpha,7alpha,12alpha-trihydroxy-5beta-cholestanate [cytosol] => 3alpha,7alpha,12alpha-trihydroxy-5beta-cholestanate [peroxisome] | several | - | - | - Closed in the default model.
MAR01629 | 25(R)THCA-CoA [cytosol] <=> 25(R)THCA-CoA [peroxisome] | several | 1.14.13.95 | CYP8B1 | 12543708
MAR01630 | 25(R)THCA-CoA [cytosol] <=> 25(R)THCA-CoA [mitochondria] | several | 1.14.13.95 | CYP8B1 | 12543708
MAR01631 | 25(R)THCA-CoA [cytosol] => 25(R)THCA-CoA [endoplasmic reticulum] | several | 1.14.13.95 | CYP8B1 | 12543708 Closed in the default model.
MAR02285: Postulated Transport Reaction | 25(R)THCA-CoA [endoplasmic reticulum] + ATP [endoplasmic reticulum] + H2O [endoplasmic reticulum] => 25(R)THCA-CoA [peroxisome] + ADP [endoplasmic reticulum] + H+ [endoplasmic reticulum] + Pi [endoplasmic reticulum] | several | - | - | 12543708, 17034878 Closed in the default model.
MAR01665 | cholate [peroxisome] => cholate [cytosol] | several | 6.2.1.7 | SLC27A5 or SLC27A2 | 12543708
MAR01850 | cholate [cytosol] <=> cholate [endoplasmic reticulum] | several | - | - | 15975683
MAR08658 | ATP [cytosol] + cholate [cytosol] + H2O [cytosol] => ADP [cytosol] + cholate [extracellular] + H+ [cytosol] + Pi [cytosol] | several | - | ABCB11 or ABCC3 | - Closed in the default model.
MAR08659 | cholate [extracellular] + HCO3- [cytosol] => cholate [cytosol] + HCO3- [extracellular] | several | - | SLCO1A2 or SLCO1B3 or SLCO1B1 | - Closed in the default model.
MAR06060 | GSH [cytosol] + HCO3- [cytosol] + lithocholate [extracellular] <=> GSH [extracellular] + HCO3- [extracellular] + lithocholate [cytosol] | several | - | SLCO1A2 and SLCO1B3 | 11076394, 11076396, 14579113
MAR06103 | GSH [cytosol] + HCO3- [cytosol] + leukotriene C4 [extracellular] <=> GSH [extracellular] + HCO3- [extracellular] + leukotriene C4 [cytosol] | several | - | SLCO1B1 | 11076394, 11076396, 14579113
MAR06220 | 20-hydroxy-arachidonate [cytosol] + GSH [extracellular] + HCO3- [extracellular] => 20-hydroxy-arachidonate [extracellular] + GSH [cytosol] + HCO3- [cytosol] | several | - | SLCO2A1 | 11076394, 11076396, 14579113 Closed in the default model.
MAR08771 | ATP [cytosol] + GSH [cytosol] + H2O [cytosol] => ADP [cytosol] + GSH [mitochondria] + H+ [cytosol] + Pi [cytosol] | several | - | - | - Closed in the default model.
MAR06391 | AKG [cytosol] + GSH [mitochondria] <=> AKG [mitochondria] + GSH [cytosol] | several | - | SLC25A11 | 15845418
MAR08022 | AKG [cytosol] + L-2-aminoadipate [mitochondria] <=> AKG [mitochondria] + L-2-aminoadipate [cytosol] | several | - | SLC25A21 | -
MAR04237 | 2-oxoadipate [cytosol] + AKG [mitochondria] => 2-oxoadipate [mitochondria] + AKG [cytosol] | several | - | SLC25A21 | 14598172 Closed in the default model.
MAR06014 | AKG [cytosol] + pyruvate [extracellular] => AKG [extracellular] + pyruvate [cytosol] | several | - | SLC16A8 or SLC16A6 or SLC16A7 or SLC16A3 or SLC16A1 or SLC16A4 or SLC16A5 | 12739169 Closed in the default model.
MAR04933 | AKG [extracellular] + Na+ [extracellular] => AKG [cytosol] + Na+ [cytosol] | several | - | SLC25A19 | 11287335, 11327718
MAR06022 | acetate [extracellular] + AKG [cytosol] => acetate [cytosol] + AKG [extracellular] | several | - | SLC16A8 or SLC16A6 or SLC16A7 or SLC16A3 or SLC16A1 or SLC16A4 or SLC16A5 | 12739169 Closed in the default model.
MAR06001 | acetate [cytosol] + acetoacetate [extracellular] <=> acetate [extracellular] + acetoacetate [cytosol] | several | - | SLC16A8 or SLC16A6 or SLC16A7 or SLC16A3 or SLC16A1 or SLC16A4 or SLC16A5 | 12739169
MAR04934 | acetate [extracellular] + Na+ [extracellular] => acetate [cytosol] + Na+ [cytosol] | several | - | - | 12107270, 12739169, 12829793, 17245649, 18375207, 8476015, 8557697, 9786900 Closed in the default model.
MAR06015 | acetate [cytosol] + pyruvate [extracellular] => acetate [extracellular] + pyruvate [cytosol] | several | - | SLC16A8 or SLC16A6 or SLC16A7 or SLC16A3 or SLC16A1 or SLC16A4 or SLC16A5 | 12739169 Closed in the default model.
MAR04935 | acetate [extracellular] + H+ [extracellular] => acetate [cytosol] + H+ [cytosol] | several | - | SLC16A8 or SLC16A6 or SLC16A7 or SLC16A3 or SLC16A1 or SLC16A4 or SLC16A5 | 12107270, 12739169, 12829793, 17173541, 17245649, 18305372, 18375207, 8476015, 8557697, 9651205, 9786900 Closed in the default model.
MAR06031 | acetate [cytosol] + formate [extracellular] => acetate [extracellular] + formate [cytosol] | several | - | SLC16A8 or SLC16A6 or SLC16A7 or SLC16A3 or SLC16A1 or SLC16A4 or SLC16A5 | 12739169 Closed in the default model.
MAR06008 | 2-hydroxybutyrate [cytosol] + acetate [extracellular] => 2-hydroxybutyrate [extracellular] + acetate [cytosol] | several | - | SLC16A8 or SLC16A6 or SLC16A7 or SLC16A3 or SLC16A1 or SLC16A4 or SLC16A5 | 12739169 Closed in the default model.
MAR06007 | 2-hydroxybutyrate [cytosol] + pyruvate [extracellular] <=> 2-hydroxybutyrate [extracellular] + pyruvate [cytosol] | several | - | SLC16A8 or SLC16A6 or SLC16A7 or SLC16A3 or SLC16A1 or SLC16A4 or SLC16A5 | 12739169
MAR06054 | (R)-3-hydroxybutanoate [cytosol] + 2-hydroxybutyrate [extracellular] => (R)-3-hydroxybutanoate [extracellular] + 2-hydroxybutyrate [cytosol] | several | - | SLC16A8 or SLC16A6 or SLC16A7 or SLC16A3 or SLC16A1 or SLC16A4 or SLC16A5 | 12739169 Closed in the default model.
MAR05018 | (R)-3-hydroxybutanoate [extracellular] + H+ [extracellular] => (R)-3-hydroxybutanoate [cytosol] + H+ [cytosol] | several | - | SLC16A8 or SLC16A6 or SLC16A7 or SLC16A3 or SLC16A1 or SLC16A4 or SLC16A5 | 12739169, 18305372 Closed in the default model.
MAR06021 | (R)-3-hydroxybutanoate [cytosol] + pyruvate [extracellular] => (R)-3-hydroxybutanoate [extracellular] + pyruvate [cytosol] | several | - | SLC16A8 or SLC16A6 or SLC16A7 or SLC16A3 or SLC16A1 or SLC16A4 or SLC16A5 | 12739169 Closed in the default model.
MAR06050 | (R)-3-hydroxybutanoate [cytosol] + L-lactate [extracellular] <=> (R)-3-hydroxybutanoate [extracellular] + L-lactate [cytosol] | several | - | SLC16A8 or SLC16A6 or SLC16A7 or SLC16A3 or SLC16A1 or SLC16A4 or SLC16A5 | 12739169
MAR06004 | acetoacetate [extracellular] + L-lactate [cytosol] => acetoacetate [cytosol] + L-lactate [extracellular] | several | - | SLC16A8 or SLC16A6 or SLC16A7 or SLC16A3 or SLC16A1 or SLC16A4 or SLC16A5 | 12739169 Closed in the default model.
MAR06000 | acetoacetate [cytosol] + pyruvate [extracellular] => acetoacetate [extracellular] + pyruvate [cytosol] | several | - | SLC16A8 or SLC16A6 or SLC16A7 or SLC16A3 or SLC16A1 or SLC16A4 or SLC16A5 | 12739169 Closed in the default model.
MAR04976 | acetoacetate [extracellular] + H+ [extracellular] => acetoacetate [cytosol] + H+ [cytosol] | several | - | SLC16A8 or SLC16A6 or SLC16A7 or SLC16A3 or SLC16A1 or SLC16A4 or SLC16A5 | 12107270, 12739169, 12829793, 17173541, 17245649, 18305372, 18375207, 8476015, 8557697, 9786900 Closed in the default model.
MAR06002 | acetoacetate [cytosol] + formate [extracellular] => acetoacetate [extracellular] + formate [cytosol] | several | - | SLC16A8 or SLC16A6 or SLC16A7 or SLC16A3 or SLC16A1 or SLC16A4 or SLC16A5 | 12739169 Closed in the default model.
MAR06005 | acetoacetate [cytosol] + retinoate [extracellular] <=> acetoacetate [extracellular] + retinoate [cytosol] | several | - | SLC16A8 or SLC16A6 or SLC16A7 or SLC16A3 or SLC16A1 or SLC16A4 or SLC16A5 | 12739169
MAR06006 | 2-hydroxybutyrate [cytosol] + acetoacetate [extracellular] => 2-hydroxybutyrate [extracellular] + acetoacetate [cytosol] | several | - | SLC16A8 or SLC16A6 or SLC16A7 or SLC16A3 or SLC16A1 or SLC16A4 or SLC16A5 | 12739169 Closed in the default model.
MAR08075 | 2-hydroxybutyrate [extracellular] + H+ [extracellular] => 2-hydroxybutyrate [cytosol] + H+ [cytosol] | several | - | SLC16A7 or SLC16A3 or SLC16A1 | - Closed in the default model.
MAR06009 | 2-hydroxybutyrate [cytosol] + formate [extracellular] => 2-hydroxybutyrate [extracellular] + formate [cytosol] | several | - | SLC16A8 or SLC16A6 or SLC16A7 or SLC16A3 or SLC16A1 or SLC16A4 or SLC16A5 | 12739169 Closed in the default model.
MAR06016 | formate [cytosol] + pyruvate [extracellular] => formate [extracellular] + pyruvate [cytosol] | several | - | SLC16A8 or SLC16A6 or SLC16A7 or SLC16A3 or SLC16A1 or SLC16A4 or SLC16A5 | 12739169 Closed in the default model.
MAR06023 | AKG [cytosol] + formate [extracellular] => AKG [extracellular] + formate [cytosol] | several | - | SLC16A8 or SLC16A6 or SLC16A7 or SLC16A3 or SLC16A1 or SLC16A4 or SLC16A5 | 12739169 Closed in the default model.
MAR05992 | AKG [extracellular] + 3 Na+ [extracellular] => AKG [cytosol] + 3 Na+ [cytosol] | several | - | SLC13A3 | 12739168, 12915942 Closed in the default model.
MAR06024 | AKG [cytosol] + propanoate [extracellular] => AKG [extracellular] + propanoate [cytosol] | several | - | SLC16A8 or SLC16A6 or SLC16A7 or SLC16A3 or SLC16A1 or SLC16A4 or SLC16A5 | 12739169 Closed in the default model.
MAR06029 | (R)-3-hydroxybutanoate [cytosol] + AKG [extracellular] => (R)-3-hydroxybutanoate [extracellular] + AKG [cytosol] | several | - | SLC16A8 or SLC16A6 or SLC16A7 or SLC16A3 or SLC16A1 or SLC16A4 or SLC16A5 | 12739169 Closed in the default model.
MAR06025 | acetoacetate [extracellular] + AKG [cytosol] => acetoacetate [cytosol] + AKG [extracellular] | several | - | SLC16A8 or SLC16A6 or SLC16A7 or SLC16A3 or SLC16A1 or SLC16A4 or SLC16A5 | 12739169 Closed in the default model.
MAR06003 | acetoacetate [cytosol] + propanoate [extracellular] => acetoacetate [extracellular] + propanoate [cytosol] | several | - | SLC16A8 or SLC16A6 or SLC16A7 or SLC16A3 or SLC16A1 or SLC16A4 or SLC16A5 | 12739169 Closed in the default model.
MAR06047 | (R)-3-hydroxybutanoate [cytosol] + acetoacetate [extracellular] => (R)-3-hydroxybutanoate [extracellular] + acetoacetate [cytosol] | several | - | SLC16A8 or SLC16A6 or SLC16A7 or SLC16A3 or SLC16A1 or SLC16A4 or SLC16A5 | 12739169 Closed in the default model.
MAR06046 | acetoacetate [cytosol] + butyrate [extracellular] => acetoacetate [extracellular] + butyrate [cytosol] | several | - | SLC16A8 or SLC16A6 or SLC16A7 or SLC16A3 or SLC16A1 or SLC16A4 or SLC16A5 | 12739169 Closed in the default model.
MAR06019 | butyrate [cytosol] + pyruvate [extracellular] => butyrate [extracellular] + pyruvate [cytosol] | several | - | SLC16A8 or SLC16A6 or SLC16A7 or SLC16A3 or SLC16A1 or SLC16A4 or SLC16A5 | 12739169 Closed in the default model.
MAR00155 | butyrate [extracellular] => butyrate [cytosol] | several | - | SLC27A6 or FABP3 or SLC27A1 or CD36 or SLC27A3 or FABP2 or FABP1 or FABP7 or FABP5 or SLC27A4 or FABP6 or FABP4 or FABP12 or FABP9 | - Closed in the default model.
MAR06039 | butyrate [cytosol] + formate [extracellular] => butyrate [extracellular] + formate [cytosol] | several | - | SLC16A8 or SLC16A6 or SLC16A7 or SLC16A3 or SLC16A1 or SLC16A4 or SLC16A5 | 12739169 Closed in the default model.
MAR06012 | 2-hydroxybutyrate [cytosol] + butyrate [extracellular] => 2-hydroxybutyrate [extracellular] + butyrate [cytosol] | several | - | SLC16A8 or SLC16A6 or SLC16A7 or SLC16A3 or SLC16A1 or SLC16A4 or SLC16A5 | 12739169 Closed in the default model.
MAR06043 | butyrate [cytosol] + propanoate [extracellular] => butyrate [extracellular] + propanoate [cytosol] | several | - | SLC16A8 or SLC16A6 or SLC16A7 or SLC16A3 or SLC16A1 or SLC16A4 or SLC16A5 | 12739169 Closed in the default model.
MAR06027 | AKG [cytosol] + butyrate [extracellular] => AKG [extracellular] + butyrate [cytosol] | several | - | SLC16A8 or SLC16A6 or SLC16A7 or SLC16A3 or SLC16A1 or SLC16A4 or SLC16A5 | 12739169 Closed in the default model.
MAR06030 | 2-hydroxybutyrate [cytosol] + AKG [extracellular] => 2-hydroxybutyrate [extracellular] + AKG [cytosol] | several | - | SLC16A8 or SLC16A6 or SLC16A7 or SLC16A3 or SLC16A1 or SLC16A4 or SLC16A5 | 12739169 Closed in the default model.
MAR06026 | AKG [cytosol] + L-lactate [extracellular] => AKG [extracellular] + L-lactate [cytosol] | several | - | SLC16A8 or SLC16A6 or SLC16A7 or SLC16A3 or SLC16A1 or SLC16A4 or SLC16A5 | 12739169 Closed in the default model.
MAR09967: Transport of 2-Oxoadipate by Alpha-Ketoglutarate Antiport | 2-oxoadipate [cytosol] + AKG [extracellular] => AKG [cytosol] + 2-oxoadipate [extracellular] | several | 3.1.1.4 | - | - Closed in the default model.
MAR06028 | AKG [cytosol] + retinoate [extracellular] => AKG [extracellular] + retinoate [cytosol] | several | - | SLC16A8 or SLC16A6 or SLC16A7 or SLC16A3 or SLC16A1 or SLC16A4 or SLC16A5 | 12739169 Closed in the default model.
MAR11223: Transport of Homovanillate by Oat3 | AKG [extracellular] + homovanillate [cytosol] <=> AKG [cytosol] + homovanillate [extracellular] | several | - | SLC22A8 | 11967025, 12679720, 21865262
MAR09623 | AKG [cytosol] + dehydroepiandrosterone sulfate [extracellular] => AKG [extracellular] + dehydroepiandrosterone sulfate [cytosol] | several | - | SLC22A7 or SLC22A11 | - Closed in the default model.
MAR11518: Transport of 3-Hydroxy-Glutarate, Extracellular, Antiport | AKG [extracellular] + 3-Hydroxy-Glutarate [cytosol] <=> AKG [cytosol] + 3-Hydroxy-Glutarate [extracellular] | several | - | SLC22A8 | -
MAR09624 | AKG [cytosol] + estrone 3-sulfate [extracellular] => AKG [extracellular] + estrone 3-sulfate [cytosol] | several | - | SLC22A7 or SLC22A11 | - Closed in the default model.
MAR11731: Transport of 2-Hydroxy-Glutarate, Extracellular, Antiport | AKG [extracellular] + 2-Hydroxy-Glutarate [cytosol] => AKG [cytosol] + 2-Hydroxy-Glutarate [extracellular] | several | - | SLC22A8 | - Closed in the default model.
MAR04851 | AKG [cytosol] + succinate [mitochondria] => AKG [mitochondria] + succinate [cytosol] | several | - | SLC25A10 | 14598172, 17173541, 18406340, 10585886, 4424886, 4441366, 5099217, 8329439 Closed in the default model.
MAR04852 | AKG [cytosol] + malate [mitochondria] <=> AKG [mitochondria] + malate [cytosol] | several | - | SLC25A11 | 14598172, 17173541, 18406340, 10585886, 4424886, 4441366, 5099217, 8329439
MAR06286 | AKG [mitochondria] + citrate [cytosol] + H+ [cytosol] => AKG [cytosol] + citrate [mitochondria] + H+ [mitochondria] | several | - | SLC25A1 | 14598172
MAR06330 | AKG [cytosol] + Pi [mitochondria] => AKG [mitochondria] + Pi [cytosol] | several | - | SLC25A10 | 14598172, 10585886, 4424886, 4441366, 5099217, 8329439 Closed in the default model.
MAR06289 | AKG [mitochondria] + H+ [cytosol] + isocitrate [cytosol] => AKG [cytosol] + H+ [mitochondria] + isocitrate [mitochondria] | several | - | SLC25A1 | 14598172 Closed in the default model.
MAR00713 | AKG [cytosol] + isocitrate [peroxisome] => AKG [peroxisome] + isocitrate [cytosol] | several | - | HIF1A | 16919238, 14598172, 18406340, 8132483, 16919238, 17173541
MAR06290 | H+ [cytosol] + isocitrate [cytosol] + succinate [mitochondria] => H+ [mitochondria] + isocitrate [mitochondria] + succinate [cytosol] | several | - | SLC25A1 | 14598172 Closed in the default model.
MAR04972 | citrate [cytosol] + isocitrate [mitochondria] => citrate [mitochondria] + isocitrate [cytosol] | several | - | SLC25A1 | 14598172 Closed in the default model.
MAR04964 | citrate [mitochondria] + H+ [mitochondria] + malate [cytosol] => citrate [cytosol] + H+ [cytosol] + malate [mitochondria] | several | - | SLC25A1 | 14598172, 18406340, 8132483, 16919238, 17173541 Closed in the default model.
MAR04971 | citrate [mitochondria] + PEP [cytosol] <=> citrate [cytosol] + PEP [mitochondria] | several | - | SLC25A1 | 14598172
MAR06287 | citrate [cytosol] + H+ [cytosol] + succinate [mitochondria] => citrate [mitochondria] + H+ [mitochondria] + succinate [cytosol] | several | - | SLC25A1 | 14598172 Closed in the default model.
MAR04957 | citrate [mitochondria] => citrate [cytosol] | several | - | - | - Closed in the default model.
MAR06288 | citrate [cytosol] + H+ [cytosol] + oxalate [mitochondria] => citrate [mitochondria] + H+ [mitochondria] + oxalate [cytosol] | several | - | SLC25A1 | 14598172 Closed in the default model.
MAR06276 | cis-aconitate [cytosol] + citrate [mitochondria] => cis-aconitate [mitochondria] + citrate [cytosol] | several | - | SLC25A1 | 14598172 Closed in the default model.
MAR06298 | cis-aconitate [mitochondria] + PEP [cytosol] => cis-aconitate [cytosol] + PEP [mitochondria] | several | - | SLC25A1 | 14598172 Closed in the default model.
MAR06277 | cis-aconitate [cytosol] + isocitrate [mitochondria] => cis-aconitate [mitochondria] + isocitrate [cytosol] | several | - | SLC25A1 | 14598172 Closed in the default model.
MAR02416: Mitochondrial Carrier (Mc) Tcdb:2.A.29.7.2 | AKG [cytosol] + cis-aconitate [mitochondria] => AKG [mitochondria] + cis-aconitate [cytosol] | several | - | SLC25A1 | 14598172, 16919238, 17173541, 18406340, 8132483 Closed in the default model.
MAR06293 | AKG [mitochondria] + cis-aconitate [cytosol] + H+ [cytosol] => AKG [cytosol] + cis-aconitate [mitochondria] + H+ [mitochondria] | several | - | SLC25A1 | 14598172
MAR07797 | AKG [cytosol] => AKG [peroxisome] | several | - | - | - Closed in the default model.
MAR02303: Mitochondrial Carrier (Mc) Tcdb:2.A.29.7.2 | AKG [cytosol] + isocitrate [mitochondria] => AKG [mitochondria] + isocitrate [cytosol] | several | - | SLC25A1 | 14598172, 16919238, 17173541, 18406340, 8132483 Closed in the default model.
MAR06291 | H+ [cytosol] + isocitrate [cytosol] + malate [mitochondria] => H+ [mitochondria] + isocitrate [mitochondria] + malate [cytosol] | several | - | SLC25A1 | 14598172
MAR06297 | isocitrate [mitochondria] + PEP [cytosol] => isocitrate [cytosol] + PEP [mitochondria] | several | - | SLC25A1 | 14598172 Closed in the default model.
MAR06292 | H+ [cytosol] + isocitrate [cytosol] + oxalate [mitochondria] => H+ [mitochondria] + isocitrate [mitochondria] + oxalate [cytosol] | several | - | SLC25A1 | 14598172 Closed in the default model.
MAR02216: Mitochondrial Carrier (Mc) Tcdb:2.A.29.7.2 | isocitrate [mitochondria] + malate [cytosol] => isocitrate [cytosol] + malate [mitochondria] | several | - | SLC25A1 | 14598172, 16919238, 17173541, 18406340, 8132483 Closed in the default model.
MAR06986 | isocitrate [cytosol] <=> isocitrate [peroxisome] | several | - | - | -
MAR09831: Transport of Isocitrate | isocitrate [extracellular] <=> isocitrate [cytosol] | several | - | - | -
MAR03949 | malate [mitochondria] + OAA [cytosol] => malate [cytosol] + OAA [mitochondria] | several | - | - | - Closed in the default model.
MAR04855 | fumarate [cytosol] + malate [mitochondria] <=> fumarate [mitochondria] + malate [cytosol] | several | - | SLC25A11 | 14598172, 17173541, 18406340, 10585886, 4424886, 4441366, 5099217, 8329439
MAR04865 | malate [cytosol] + Pi [mitochondria] => malate [mitochondria] + Pi [cytosol] | several | - | SLC25A10 | 14598172, 10585886, 4424886, 4441366, 5099217, 8329439 Closed in the default model.
MAR06295 | cis-aconitate [cytosol] + H+ [cytosol] + malate [mitochondria] => cis-aconitate [mitochondria] + H+ [mitochondria] + malate [cytosol] | several | - | SLC25A1 | 14598172 Closed in the default model.
MAR02418: Mitochondrial Carrier (Mc) Tcdb:2.A.29.7.2 | cis-aconitate [mitochondria] + succinate [cytosol] <=> cis-aconitate [cytosol] + succinate [mitochondria] | several | - | SLC25A1 | 14598172, 16919238, 17173541, 18406340, 8132483
MAR06294 | cis-aconitate [cytosol] + H+ [cytosol] + succinate [mitochondria] => cis-aconitate [mitochondria] + H+ [mitochondria] + succinate [cytosol] | several | - | SLC25A1 | 14598172 Closed in the default model.
MAR02420: Mitochondrial Carrier (Mc) Tcdb:2.A.29.7.2 | cis-aconitate [mitochondria] + malate [cytosol] => cis-aconitate [cytosol] + malate [mitochondria] | several | - | SLC25A1 | 14598172, 16919238, 17173541, 18406340, 8132483 Closed in the default model.
MAR06296 | cis-aconitate [cytosol] + H+ [cytosol] + oxalate [mitochondria] => cis-aconitate [mitochondria] + H+ [mitochondria] + oxalate [cytosol] | several | - | SLC25A1 | 14598172 Closed in the default model.
MAR02422: Mitochondrial Carrier (Mc) Tcdb:2.A.29.7.2 | cis-aconitate [mitochondria] + oxalate [cytosol] => cis-aconitate [cytosol] + oxalate [mitochondria] | several | - | SLC25A1 | 14598172, 16919238, 17173541, 18406340, 8132483 Closed in the default model.
MAR09928: Transport of Cis-Aconitate, Extracellular | cis-aconitate [cytosol] + 3 Na+ [cytosol] => 3 Na+ [extracellular] + cis-aconitate [extracellular] | several | - | - | - Closed in the default model.
MAR06531 | 2 chloride [extracellular] + oxalate [cytosol] => 2 chloride [cytosol] + oxalate [extracellular] | several | - | SLC26A6 | -
MAR05990 | chloride [cytosol] + K+ [cytosol] => chloride [extracellular] + K+ [extracellular] | several | - | SLC12A7 or SLC12A4 or SLC12A5 or SLC12A6 | 12739168, 8663127 Closed in the default model.
MAR04956 | 2 chloride [extracellular] + K+ [extracellular] + Na+ [extracellular] => 2 chloride [cytosol] + K+ [cytosol] + Na+ [cytosol] | several | - | SLC12A2 or SLC12A1 | 12739168, 8640224
MAR01525: Bicarbonate Transport (HCl/ (Hcl/NaHCO3 Exchange) | chloride [cytosol] + H+ [cytosol] + HCO3- [extracellular] + Na+ [extracellular] <=> chloride [extracellular] + H+ [extracellular] + HCO3- [cytosol] + Na+ [cytosol] | several | - | SLC4A8 or SLC4A10 | 14722772
MAR05454 | chloride [extracellular] + 2 Na+ [extracellular] + taurine [extracellular] => chloride [cytosol] + 2 Na+ [cytosol] + taurine [cytosol] | several | - | SLC6A6 | 12719981
MAR09873: Betaine Transport by Bgt | betaine [extracellular] + chloride [extracellular] + Na+ [extracellular] <=> betaine [cytosol] + chloride [cytosol] + Na+ [cytosol] | several | - | SLC6A12 | -
MAR08890 | betaine [cytosol] => betaine [mitochondria] | several | - | - | - Closed in the default model.
MAR11450: 2-Methylbutyrylglycine Transport, Extracellular | chloride [cytosol] + 3 Na+ [cytosol] + 2-methylbutyrylglycine [cytosol] => chloride [extracellular] + 3 Na+ [extracellular] + 2-methylbutyrylglycine [extracellular] | several | - | SLC6A5 | 16899062, 2345678, 15817498, 12719981 Closed in the default model.
MAR05455 | chloride [extracellular] + glycine [extracellular] + 2 Na+ [extracellular] => chloride [cytosol] + glycine [cytosol] + 2 Na+ [cytosol] | several | - | SLC6A9 or SLC6A14 | 12719981 Closed in the default model.
MAR11453: 3-Methyl-Crotonyl-Glycine Transport, Extracellular | chloride [cytosol] + 3 Na+ [cytosol] + 3-methylcrotonoylglycine [cytosol] => chloride [extracellular] + 3 Na+ [extracellular] + 3-methylcrotonoylglycine [extracellular] | several | - | SLC6A5 | 20649585, 12719981 Closed in the default model.
MAR05457 | chloride [extracellular] + glycine [extracellular] + 3 Na+ [extracellular] => chloride [cytosol] + glycine [cytosol] + 3 Na+ [cytosol] | several | - | SLC6A5 | - Closed in the default model.
MAR11456: Isovalerylglycine Transport, Extracellular | chloride [cytosol] + 3 Na+ [cytosol] + isovalerylglycine [cytosol] <=> chloride [extracellular] + 3 Na+ [extracellular] + isovalerylglycine [extracellular] | several | - | SLC6A5 | 20649585, 12719981
MAR06058 | chloride [extracellular] => chloride [cytosol] | several | - | SLC26A7 or SLC26A9 | 12811560 Closed in the default model.
MAR13077: CLCFTRtm | chloride [cytosol] => chloride [mitochondria] | several | - | - | - Closed in the default model.
MAR13027: Chloride Hydroxide Mitochondrial Transport | hydroxide [cytosol] + chloride [mitochondria] => chloride [cytosol] + hydroxide [mitochondria] | several | - | - | - Closed in the default model.
MAR08745 | hydroxide [cytosol] + thiamin-P [mitochondria] <=> hydroxide [mitochondria] + thiamin-P [cytosol] | several | - | - | -
MAR08747 | 2 hydroxide [mitochondria] + thiamin-PP [cytosol] => 2 hydroxide [cytosol] + thiamin-PP [mitochondria] | several | - | - | -
MAR06533 | 2 chloride [extracellular] + hydroxide [cytosol] => 2 chloride [cytosol] + hydroxide [extracellular] | several | - | SLC26A6 | -
MAR07682 | 5-formyl-THF [cytosol] + hydroxide [extracellular] => 5-formyl-THF [extracellular] + hydroxide [cytosol] | several | - | SLC19A1 | 9602167 Closed in the default model.
MAR00050: 5-Formyltetrahydrofolate Transport via Anion Exchange | 5-formyl-THF [extracellular] + H2O [cytosol] <=> 5-formyl-THF [cytosol] + H2O [extracellular] | several | - | SLC19A1 | 11375437, 14770311
MAR07683 | 5-methyl-THF [cytosol] + hydroxide [extracellular] <=> 5-methyl-THF [extracellular] + hydroxide [cytosol] | several | - | SLC19A1 | 9602167
MAR00053: 5-Methyltetrahydrofolate Transport via Anion Exchange | 5-methyl-THF [extracellular] + H2O [cytosol] => 5-methyl-THF [cytosol] + H2O [extracellular] | several | - | SLC19A1 | 11375437, 14770311 Closed in the default model.
MAR03916 | 5-methyl-THF [cytosol] => 5-methyl-THF [extracellular] | several | - | FOLR1 or FOLR3 | - Closed in the default model.
MAR07684 | folate [cytosol] + hydroxide [extracellular] <=> folate [extracellular] + hydroxide [cytosol] | several | - | SLC19A1 | 9602167
MAR05007 | folate [extracellular] => folate [cytosol] | several | - | FOLR1 or FOLR3 or FOLR2 | 14739191, 14977409, 14998787, 16109384, 16171773, 16750224 Closed in the default model.
MAR05006 | folate [cytosol] => folate [mitochondria] | several | - | - | 14739191, 14977409, 14998787, 16109384, 16171773, 16750224 Closed in the default model.
MAR01047: Folate Transport via Anion Antiport | folate [extracellular] + H2O [cytosol] <=> folate [cytosol] + H2O [extracellular] | several | 3.1.3.11 | SLC19A1 | 11375437, 14770311
MAR09882: Folate Transport by ABCa11 | ATP [cytosol] + folate [cytosol] + H2O [cytosol] => ADP [cytosol] + folate [extracellular] + H+ [cytosol] + Pi [cytosol] | several | - | ABCB4 or ABCC2 or ABCC1 or ABCC5 or ABCG2 or ABCC11 or ABCC4 | - Closed in the default model.
MAR06893: Transport of Folate | folate [extracellular] + H+ [extracellular] => folate [cytosol] + H+ [cytosol] | several | - | SLC46A1 | 19762432 Closed in the default model.
MAR09883: Folate Transport by Oat1 | AKG [cytosol] + folate [extracellular] + Na+ [extracellular] => AKG [extracellular] + folate [cytosol] + Na+ [cytosol] | several | - | SLC22A6 | - Closed in the default model.
MAR11734: Transport of Glutarate, Extracellular, Antiport | AKG [extracellular] + Glutarate [cytosol] => AKG [cytosol] + Glutarate [extracellular] | several | - | SLC22A8 | - Closed in the default model.
MAR02405: Mitochondrial Carrier (Mc) Tcdb:2.A.29.7.2 | AKG [cytosol] + citrate [mitochondria] => AKG [mitochondria] + citrate [cytosol] | several | - | SLC25A1 | 14598172, 16919238, 17173541, 18406340, 8132483 Closed in the default model.
MAR00125: Citrate Transport, Mitochondrial | citrate [cytosol] + malate [mitochondria] => citrate [mitochondria] + malate [cytosol] | several | 4.2.1.56 | SLC25A1 | 14598172 Closed in the default model.
MAR02406: Mitochondrial Carrier (Mc) Tcdb:2.A.29.7.2 | citrate [mitochondria] + oxalate [cytosol] => citrate [cytosol] + oxalate [mitochondria] | several | - | SLC25A1 | 14598172, 16919238, 17173541, 18406340, 8132483 Closed in the default model.
MAR02220: Mitochondrial Carrier (Mc) Tcdb:2.A.29.7.2 | citrate [cytosol] + succinate [mitochondria] => citrate [mitochondria] + succinate [cytosol] | several | - | SLC25A1 | 14598172, 16919238, 17173541, 18406340, 8132483 Closed in the default model.
MAR04862 | Pi [mitochondria] + succinate [cytosol] => Pi [cytosol] + succinate [mitochondria] | several | - | SLC25A10 | 14598172, 10585886, 4424886, 4441366, 5099217, 8329439 Closed in the default model.
MAR04854 | fumarate [cytosol] + succinate [mitochondria] => fumarate [mitochondria] + succinate [cytosol] | several | - | SLC25A10 | 14598172, 17173541, 18406340, 10585886, 4424886, 4441366, 5099217, 8329439 Closed in the default model.
MAR04863 | succinate [cytosol] + sulfate [mitochondria] => succinate [mitochondria] + sulfate [cytosol] | several | - | SLC25A10 | 14598172, 10585886, 4424886, 4441366, 5099217, 8329439 Closed in the default model.
MAR04864 | succinate [cytosol] + sulfite [mitochondria] <=> succinate [mitochondria] + sulfite [cytosol] | several | - | SLC25A10 | 14598172, 10585886, 4424886, 4441366, 5099217, 8329439
MAR03951 | Na+ [cytosol] + sulfite [cytosol] <=> Na+ [extracellular] + sulfite [extracellular] | several | - | - | -
MAR10363: Transport of Methylmalonate, Antiport with Sulphite | methylmalonate [cytosol] + sulfite [extracellular] => sulfite [cytosol] + methylmalonate [extracellular] | several | - | - | 18213522 Closed in the default model.
MAR10365: Transport of Methylmalonate, Antiport with Thio-Sulphate | methylmalonate [cytosol] + thiosulfate [extracellular] <=> thiosulfate [cytosol] + methylmalonate [extracellular] | several | - | - | 18213522
MAR10366: Transport of Methylmalonate, Antiport with Phsophate | methylmalonate [cytosol] + Pi [extracellular] <=> Pi [cytosol] + methylmalonate [extracellular] | several | - | - | 18213522
MAR04184 | 2 ferricytochrome C [mitochondria] + H2O [cytosol] + sulfite [cytosol] => 2 ferrocytochrome C [mitochondria] + 2 H+ [cytosol] + sulfate [cytosol] | several | 1.8.2.1 | SUOX | 17459792 Closed in the default model.
MAR01913 | 2 ATP [cytosol] + 2 H2O [cytosol] + sulfate [cytosol] => 2 ADP [cytosol] + 2 H+ [cytosol] + 2 Pi [cytosol] + sulfate [extracellular] | several | - | - | 15297262 Closed in the default model.
MAR01914 | HCO3- [cytosol] + sulfate [extracellular] => HCO3- [extracellular] + sulfate [cytosol] | several | - | SLC26A3 or SLC26A8 or SLC26A1 or SLC26A7 or SLC26A2 or SLC26A9 or SLC26A11 | 12759755 Closed in the default model.
MAR06069 | HCO3- [cytosol] + lithocholate [extracellular] + S-glutathionyl-2-4-dinitrobenzene [cytosol] <=> HCO3- [extracellular] + lithocholate [cytosol] + S-glutathionyl-2-4-dinitrobenzene [extracellular] | several | - | SLCO1A2 and SLCO1B3 | 11076394, 11076396, 14579113
MAR06073 | HCO3- [cytosol] + S-glutathionyl-ethacrynic acid [cytosol] + taurolithocholate [extracellular] <=> HCO3- [extracellular] + S-glutathionyl-ethacrynic acid [extracellular] + taurolithocholate [cytosol] | several | - | SLCO1A2 and SLCO1B3 | 11076394, 11076396, 14579113
MAR06075 | glycolithocholate [extracellular] + HCO3- [cytosol] + S-glutathionyl-2-4-dinitrobenzene [cytosol] <=> glycolithocholate [cytosol] + HCO3- [extracellular] + S-glutathionyl-2-4-dinitrobenzene [extracellular] | several | - | SLCO1A2 and SLCO1B3 | 11076394, 11076396, 14579113
MAR06076 | glycolithocholate [extracellular] + HCO3- [cytosol] + S-glutathionyl-ethacrynic acid [cytosol] <=> glycolithocholate [cytosol] + HCO3- [extracellular] + S-glutathionyl-ethacrynic acid [extracellular] | several | - | SLCO1A2 and SLCO1B3 | 11076394, 11076396, 14579113
MAR06082 | HCO3- [cytosol] + S-glutathionyl-ethacrynic acid [cytosol] + tauroursodeoxycholate [extracellular] <=> HCO3- [extracellular] + S-glutathionyl-ethacrynic acid [extracellular] + tauroursodeoxycholate [cytosol] | several | - | SLCO1A2 and SLCO1B3 | 11076394, 11076396, 14579113
MAR06085 | glycoursodeoxycholate [extracellular] + HCO3- [cytosol] + S-glutathionyl-ethacrynic acid [cytosol] <=> glycoursodeoxycholate [cytosol] + HCO3- [extracellular] + S-glutathionyl-ethacrynic acid [extracellular] | several | - | SLCO1A2 and SLCO1B3 | 11076394, 11076396, 14579113
MAR06088 | HCO3- [cytosol] + S-glutathionyl-ethacrynic acid [cytosol] + sulfoglycolithocholate [extracellular] <=> HCO3- [extracellular] + S-glutathionyl-ethacrynic acid [extracellular] + sulfoglycolithocholate [cytosol] | several | - | SLCO1A2 and SLCO1B3 | 11076394, 11076396, 14579113
MAR06110 | bilirubin [extracellular] + HCO3- [cytosol] + S-glutathionyl-ethacrynic acid [cytosol] <=> bilirubin [cytosol] + HCO3- [extracellular] + S-glutathionyl-ethacrynic acid [extracellular] | several | - | SLCO1A2 and SLCO1B3 | 14579113, 11076396
MAR04765 | bilirubin [cytosol] => bilirubin [endoplasmic reticulum] | several | - | - | 12883891, 12856180, 11023036, 1554704, 18021224, 4553030, 793184, 8725559, 8781017, 12739169 Closed in the default model.
MAR05004 | bilirubin [cytosol] + Na+ [cytosol] => bilirubin [endoplasmic reticulum] + Na+ [endoplasmic reticulum] | several | - | CP | 11023036, 1554704, 18021224, 4553030, 8725559 Closed in the default model.
MAR06119 | HCO3- [cytosol] + reverse triiodthyronine [extracellular] + S-glutathionyl-ethacrynic acid [cytosol] <=> HCO3- [extracellular] + reverse triiodthyronine [cytosol] + S-glutathionyl-ethacrynic acid [extracellular] | several | - | SLCO1A2 and SLCO1B3 | 14579113, 11076396
MAR06131 | estrone 3-sulfate [extracellular] + HCO3- [cytosol] + S-glutathionyl-2-4-dinitrobenzene [cytosol] <=> estrone 3-sulfate [cytosol] + HCO3- [extracellular] + S-glutathionyl-2-4-dinitrobenzene [extracellular] | several | - | SLCO1B1 | 14579113, 11076396
MAR07944 | estrone 3-sulfate [cytosol] => estrone 3-sulfate [endoplasmic reticulum] | several | - | - | - Closed in the default model.
MAR09880: Estrone-Sulphate Transport by ABCa11 | ATP [cytosol] + estrone 3-sulfate [cytosol] + H2O [cytosol] => ADP [cytosol] + estrone 3-sulfate [extracellular] + H+ [cytosol] + Pi [cytosol] | several | - | ABCC11 | - Closed in the default model.
MAR06129 | estrone 3-sulfate [extracellular] + HCO3- [cytosol] => estrone 3-sulfate [cytosol] + HCO3- [extracellular] | several | - | SLCO1A2 or SLCO4A1 or SLCO1B3 or SLCO1B1 or SLCO2B1 or SLCO1C1 or SLCO3A1 | - Closed in the default model.
MAR06134 | dehydroepiandrosterone sulfate [extracellular] + HCO3- [cytosol] + S-glutathionyl-2-4-dinitrobenzene [cytosol] <=> dehydroepiandrosterone sulfate [cytosol] + HCO3- [extracellular] + S-glutathionyl-2-4-dinitrobenzene [extracellular] | several | - | SLCO1B1 | 14579113, 11076396
MAR07951 | dehydroepiandrosterone sulfate [cytosol] => dehydroepiandrosterone sulfate [endoplasmic reticulum] | several | - | - | - Closed in the default model.
MAR09877: Dhea Transport by ABCa11 | ATP [cytosol] + dehydroepiandrosterone sulfate [cytosol] + H2O [cytosol] => ADP [cytosol] + dehydroepiandrosterone sulfate [extracellular] + H+ [cytosol] + Pi [cytosol] | several | - | ABCC11 | - Closed in the default model.